Bacterial secretion system - Stutzerimonas stutzeri ATCC 17588 = LMG 11199
KEGG pathway psz03070
Organism: Stutzerimonas stutzeri ATCC 17588 = LMG 11199 (Prokaryotes > Bacteria > other Gammaproteobacteria > Stutzerimonas)
Derived from the reference map by orthology, which does not show that the pathway is active here.
Class: Environmental Information Processing > Membrane transport

Genes:
* PSTAB_3774: outer membrane efflux protein TolC, putative [K12340]
* xcpQ (PSTAB_1685): general secretion pathway protein D [K02453]
* xcpP (PSTAB_1686): secretion protein XcpP [K02452]
* xcpS (PSTAB_0186): general secretion pathway protein F [K02455]
* xcpT (PSTAB_0187): general secretion pathway protein G [K02456]
* xcpU (PSTAB_0188): general secretion pathway protein H [K02457]
* xcpV (PSTAB_0189): general secretion pathway protein I [K02458]
* xcpW (PSTAB_0190): general secretion pathway protein J [K02459]
* xcpX (PSTAB_0191): general secretion pathway protein K [K02460]
* xcpY (PSTAB_0192): general secretion pathway protein L [K02461]
* xcpZ (PSTAB_0193): general secretion pathway protein M [K02462]
* xcpR (PSTAB_0185): general secretion pathway protein E [K02454; EC 7.4.2.8]
* PSTAB_0299: secretion pathway ATPase [K02454; EC 7.4.2.8]
* secD (PSTAB_3096): preprotein translocase subunit SecD [K03072]
* secF (PSTAB_3095): preprotein translocase subunit SecF [K03074]
* secE (PSTAB_0657): preprotein translocase subunit SecE [K03073]
* secG (PSTAB_3360): preprotein translocase subunit SecG [K03075]
* secY (PSTAB_0690): preprotein translocase subunit SecY [K03076]
* yajC (PSTAB_3097): hypothetical protein [K03210]
* yidC (PSTAB_4214): putative inner membrane protein translocase component YidC [K03217]
* secA (PSTAB_3214): preprotein translocase subunit SecA [K03070; EC 7.4.2.8]
* ftsY (PSTAB_3948): signal recognition particle receptor FtsY [K03110]
* secB (PSTAB_4044): preprotein translocase subunit SecB [K03071]
* PSTAB_1097: signal recognition particle protein Ffh [K03106; EC 3.6.5.4]
* tatA (PSTAB_0366): translocation protein TatA [K03116]
* tatA (PSTAB_3517): sec-independent protein translocase protein TatA [K03116]
* tatB (PSTAB_0365): translocation protein TatB [K03117]
* tatC (PSTAB_0364): sec-independent protein translocase TatC [K03118]
* PSTAB_4087: Rhs element Vgr protein [K11904]
* PSTAB_0108: Rhs element Vgr protein [K11904]
* PSTAB_0170: Rhs element Vgr protein [K11904]
* PSTAB_0169: hypothetical protein [K11903]
* PSTAB_0113: hypothetical protein [K11906]
* PSTAB_0111: hypothetical protein [K11892]
* PSTAB_4085: ATPase [K11907]
* PSTAB_2995: hypothetical protein [K11912; EC 2.7.11.1]
* PSTAB_0110: protein phosphatase 2C domain-containing protein [K11915; EC 3.1.3.16]
